One subsystem of AGORA2 Acinetobacter baumannii NIPH 67, a genome-scale metabolic model of Acinetobacter baumannii NIPH 67, version 2.01: 22 reactions and 27 genes.

- ammonioacetone + Water + O2 -> Hydrogen peroxide + methylglyoxal + Ammonium in the cytosol. Aminoacetone:Oxygen Oxidoreductase (Deaminating) (Flavin-Containing) (EC 1.4.3.21, 1.4.3.4, 1.4.3.6), encoded by F917_RS11980.
- L-aspartate + ATP -> 4-Phospho-L-aspartate + ADP in the cytosol. aspartate kinase, irreversible, encoded by 1217627.3.2596.peg.
- L-Aspartate 4-semialdehyde + Nicotinamide adenine dinucleotide phosphate + hydrogenphosphate <-> 4-Phospho-L-aspartate + proton + Nicotinamide adenine dinucleotide phosphate - reduced in the cytosol. aspartate-semialdehyde dehydrogenase (EC 1.2.1.11), encoded by 1217627.3.3237_2.peg.
- Choline + Nicotinamide adenine dinucleotide -> betaine aldehyde + proton + Nicotinamide adenine dinucleotide - reduced in the cytosol. choline dehydrogenase (EC 1.1.1.-, 1.1.1.1), encoded by F917_RS18245.
- betaine aldehyde + Water + Nicotinamide adenine dinucleotide -> glycine betaine + 2 proton + Nicotinamide adenine dinucleotide - reduced in the cytosol. betaine-aldehyde dehydrogenase (EC 1.2.1.8), encoded by F917_RS18240.
- betaine aldehyde + Water + Nicotinamide adenine dinucleotide phosphate -> glycine betaine + 2 proton + Nicotinamide adenine dinucleotide phosphate - reduced in the cytosol. betaine-aldehyde dehydrogenase (EC 1.2.1.8), encoded by F917_RS18240.
- O2 + D-proline -> 1-pyrroline-2-carboxylate + Hydrogen peroxide + proton in the cytosol. pro-D[c]:oxygen oxidoreductase (deaminating) (EC 1.4.3.3), encoded by F917_RS15910.
- proton + 3-hydroxypyruvate + Nicotinamide adenine dinucleotide - reduced <-> D-glycerate + Nicotinamide adenine dinucleotide in the cytosol. glycerate dehydrogenase (EC 1.1.1.29), encoded by F917_RS10015.
- proton + 3-hydroxypyruvate + Nicotinamide adenine dinucleotide phosphate - reduced <-> D-glycerate + Nicotinamide adenine dinucleotide phosphate in the cytosol. Glycerate dehydrogenase (NADP) (EC 1.1.1.79, 1.1.1.81), encoded by F917_RS10015.
- L-homoserine + Nicotinamide adenine dinucleotide <-> L-Aspartate 4-semialdehyde + proton + Nicotinamide adenine dinucleotide - reduced in the cytosol. homoserine dehydrogenase (NADH) (EC 1.1.1.3), encoded by 1217627.3.1896.peg or 1217627.3.3417.peg.
- L-homoserine + Nicotinamide adenine dinucleotide phosphate <-> L-Aspartate 4-semialdehyde + proton + Nicotinamide adenine dinucleotide phosphate - reduced in the cytosol. homoserine dehydrogenase (NADPH) (EC 1.1.1.3), encoded by 1217627.3.1896.peg or 1217627.3.3417.peg.
- ATP + L-homoserine -> ADP + proton + O-phosphonato-L-homoserine(2-) in the cytosol. homoserine kinase (EC 2.7.1.39), encoded by 1217627.3.234_6.peg.
- Water + O-phosphonato-L-homoserine(2-) -> hydrogenphosphate + L-threonine in the cytosol. Threonine Synthase (EC 4.2.3.1), encoded by 1217627.3.3418.peg.
- L-threonine -> 2-Oxobutanoate + Ammonium in the cytosol. L-Threonine Deaminase (EC 4.3.1.19), encoded by 1217627.3.1002_2.peg or 1217627.3.1472_1.peg or 1217627.3.643_1.peg.
- 3-Phospho-D-glycerate + Nicotinamide adenine dinucleotide <-> 3-phosphonatooxypyruvate(3-) + proton + Nicotinamide adenine dinucleotide - reduced in the cytosol. 3-Phospho-D-glycerateNAD+ 2-oxidoreductase (EC 1.1.1.95), encoded by 1217627.3.1644.peg.
- 3-phosphonatooxypyruvate(3-) + L-glutamate -> 2-Oxoglutarate + O-Phospho-L-serine in the cytosol. Phosphoserine Transaminase (EC 2.6.1.52), encoded by 1217627.3.816_2.peg.
- Water + O-Phospho-L-serine -> hydrogenphosphate + L-serine in the cytosol. Phosphoserine Phosphatase (L-Serine) (EC 3.1.3.3), encoded by 1217627.3.3254_4.peg or 1217627.3.448_4.peg or 1217627.3.660_4.peg or 1217627.3.902_4.peg or 1217627.3.91_4.peg.
- L-serine + 5,6,7,8-Tetrahydrofolate <-> Glycine + Water + 5,10-Methylenetetrahydrofolate in the cytosol. Glycine Hydroxymethyltransferase, Reversible (EC 2.1.2.1), encoded by 1217627.3.1083.peg.
- Glycine + proton + Lipoylprotein -> S-Aminomethyldihydrolipoylprotein + Carbon dioxide in the cytosol. glycine-cleavage complex (EC 1.4.4.2), encoded by F917_RS07985 or F917_RS07995.
- S-Aminomethyldihydrolipoylprotein + 5,6,7,8-Tetrahydrofolate -> Dihydrolipolprotein + 5,10-Methylenetetrahydrofolate + Ammonium in the cytosol. glycine cleavage complex (EC 2.1.2.10), encoded by unknown gene and F917_RS14575.
- Dihydrolipolprotein + Nicotinamide adenine dinucleotide -> proton + Lipoylprotein + Nicotinamide adenine dinucleotide - reduced in the cytosol. glycine-cleavage complex (EC 1.8.1.4), encoded by F917_RS06815 or ((F917_RS07995 or F917_RS07985) and F917_RS14575) or (unknown gene and F917_RS14575 and unknown gene).
- D-serine -> Ammonium + Pyruvate in the cytosol. d_Serine deaminase (EC 4.3.1.18), encoded by F917_RS18010.

Genes: F917_RS11980, 1217627.3.3237_2.peg, 1217627.3.2596.peg, F917_RS18240, F917_RS18245, F917_RS15910, F917_RS07985, F917_RS07995, F917_RS14575, F917_RS06815, 1217627.3.1083.peg, F917_RS10015, 1217627.3.1896.peg, 1217627.3.3417.peg, 1217627.3.234_6.peg, 1217627.3.1644.peg, 1217627.3.816_2.peg, 1217627.3.3254_4.peg, 1217627.3.448_4.peg, 1217627.3.660_4.peg, 1217627.3.902_4.peg, 1217627.3.91_4.peg, F917_RS18010, 1217627.3.1002_2.peg, 1217627.3.1472_1.peg, 1217627.3.643_1.peg, 1217627.3.3418.peg

Subsystem: Glycine, serine, alanine, and threonine metabolism